Generated from BioCyc Pathway/Genome Database (bernardnguyen/RetSynth): PWY-722, PWY-5062
Organism: an organism or community that the file does not name
16 reactions and 3 genes.

1. NICOTINATE-DEHYDROGENASE-RXN-NIACINE/FERRICYTOCHROME-B5/WATER//6-HYDROXY-NICOTINATE/FERROCYTOCHROME-B5/PROTON.81., EC 1.17.2.1
   nicotinate + 2 a ferricytochrome b5 + H2O -> 6-hydroxynicotinate + 2 a ferrocytochrome b5 + 2 H+  (CCO-CYTOSOL)
   Genes: (PP3948 and PP3947) or ()

2. 6-hydroxynicotinic acid monooxygenase, EC 1.14.13.114
   6-hydroxynicotinate + NADH + 2 H+ + oxygen -> 2,5-dihydroxypyridine + NAD+ + CO2 + H2O  (CCO-CYTOSOL)
   Genes: (PP3944) or ()

3. NICOTINATE-DEHYDROGENASE-RXN-NIACINE/Oxidized-CycA1-cytochromes/WATER//6-HYDROXY-NICOTINATE/Reduced-CycA1-cytochromes/PROTON.96., EC 1.17.2.1
   nicotinate + 2 an oxidized CycA1 cytochrome + H2O -> 6-hydroxynicotinate + 2 a reduced CycA1 cytochrome + 2 H+  (CCO-CYTOSOL)
   Genes: (PP3948 and PP3947) or ()

4. NICOTINATE-DEHYDROGENASE-RXN-NIACINE/Oxidized-Cyc1-cytochromes/WATER//6-HYDROXY-NICOTINATE/Reduced-Cyc1-cytochromes/PROTON.94., EC 1.17.2.1
   nicotinate + 2 an oxidized Cyc1 cytochrome + H2O -> 6-hydroxynicotinate + 2 a reduced Cyc1 cytochrome + 2 H+  (CCO-CYTOSOL)
   Genes: (PP3948 and PP3947) or ()

5. NICOTINATE-DEHYDROGENASE-RXN-NIACINE/Cytochromes-CL-Ox/WATER//6-HYDROXY-NICOTINATE/Cytochromes-CL-Red/PROTON.80., EC 1.17.2.1
   nicotinate + 2 an oxidized cytochrome cL + H2O -> 6-hydroxynicotinate + 2 a reduced cytochrome cL + 2 H+  (CCO-CYTOSOL)
   Genes: (PP3948 and PP3947) or ()

6. NICOTINATE-DEHYDROGENASE-RXN-NIACINE/Oxidized-cytochromes-c553/WATER//6-HYDROXY-NICOTINATE/Reduced-cytochromes-c553/PROTON.94., EC 1.17.2.1
   nicotinate + 2 an oxidized cytochrome c-553 + H2O -> 6-hydroxynicotinate + 2 a reduced cytochrome c-553 + 2 H+  (CCO-CYTOSOL)
   Genes: (PP3948 and PP3947) or ()

7. NICOTINATE-DEHYDROGENASE-RXN-NIACINE/Cytochromes-C554-Ox/WATER//6-HYDROXY-NICOTINATE/Cytochromes-C554-Red/PROTON.84., EC 1.17.2.1
   nicotinate + 2 an oxidized cytochrome c554 + H2O -> 6-hydroxynicotinate + 2 a reduced cytochrome c554 + 2 H+  (CCO-CYTOSOL)
   Genes: (PP3948 and PP3947) or ()

8. NICOTINATE-DEHYDROGENASE-RXN-NIACINE/Cytochromes-c3-Oxidized/WATER//6-HYDROXY-NICOTINATE/Cytochromes-c3-Reduced/PROTON.90., EC 1.17.2.1
   nicotinate + 2 an oxidized cytochrome c3 + H2O -> 6-hydroxynicotinate + 2 a reduced cytochrome c3 + 2 H+  (CCO-CYTOSOL)
   Genes: (PP3948 and PP3947) or ()

9. NICOTINATE-DEHYDROGENASE-RXN-NIACINE/Oxidized-cytochromes-c551/WATER//6-HYDROXY-NICOTINATE/Reduced-cytochromes-c551/PROTON.94., EC 1.17.2.1
   nicotinate + 2 an oxidized cytochrome c551 + H2O -> 6-hydroxynicotinate + 2 a reduced cytochrome c551 + 2 H+  (CCO-CYTOSOL)
   Genes: (PP3948 and PP3947) or ()

10. NICOTINATE-DEHYDROGENASE-RXN-NIACINE/Cytochromes-C552-Ox/WATER//6-HYDROXY-NICOTINATE/Cytochromes-C552-Red/PROTON.84., EC 1.17.2.1
   nicotinate + 2 an oxidized cytochrome c552 + H2O -> 6-hydroxynicotinate + 2 a reduced cytochrome c552 + 2 H+  (CCO-CYTOSOL)
   Genes: (PP3948 and PP3947) or ()

11. NICOTINATE-DEHYDROGENASE-RXN-NIACINE/Oxidized-cytochromes-c2/WATER//6-HYDROXY-NICOTINATE/Reduced-cytochromes-c2/PROTON.90., EC 1.17.2.1
   nicotinate + 2 an oxidized cytochrome c2 + H2O -> 6-hydroxynicotinate + 2 a reduced cytochrome c2 + 2 H+  (CCO-CYTOSOL)
   Genes: (PP3948 and PP3947) or ()

12. NICOTINATE-DEHYDROGENASE-RXN-NIACINE/Oxidized-cytochromes-C4/WATER//6-HYDROXY-NICOTINATE/Reduced-cytochromes-C4/PROTON.90., EC 1.17.2.1
   nicotinate + 2 an oxidized cytochrome c4 + H2O -> 6-hydroxynicotinate + 2 a reduced cytochrome c4 + 2 H+  (CCO-CYTOSOL)
   Genes: (PP3948 and PP3947) or ()

13. NICOTINATE-DEHYDROGENASE-RXN-NIACINE/Cytochromes-B-Oxidized/WATER//6-HYDROXY-NICOTINATE/Cytochromes-B-Reduced/PROTON.88., EC 1.17.2.1
   nicotinate + 2 an oxidized b-type cytochrome + H2O -> 6-hydroxynicotinate + 2 a reduced b-type cytochrome + 2 H+  (CCO-CYTOSOL)
   Genes: (PP3948 and PP3947) or ()

14. NICOTINATE-DEHYDROGENASE-RXN-NIACINE/Cytochromes-C-Oxidized/WATER//6-HYDROXY-NICOTINATE/Cytochromes-C-Reduced/PROTON.88., EC 1.17.2.1
   nicotinate + 2 an oxidized c-type cytochrome + H2O -> 6-hydroxynicotinate + 2 a reduced c-type cytochrome + 2 H+  (CCO-CYTOSOL)
   Genes: (PP3948 and PP3947) or ()

15. NICOTINATE-DEHYDROGENASE-RXN-NIACINE/Cytochromes-D-Oxidized/WATER//6-HYDROXY-NICOTINATE/Cytochromes-D-Reduced/PROTON.88., EC 1.17.2.1
   nicotinate + 2 an oxidized d-type cytochrome + H2O -> 6-hydroxynicotinate + 2 a reduced d-type cytochrome + 2 H+  (CCO-CYTOSOL)
   Genes: (PP3948 and PP3947) or ()

16. nicotinate dehydrogenase (cytochrome), EC 1.17.2.1
   nicotinate + H2O + 2 an oxidized cytochrome -> 6-hydroxynicotinate + 2 a reduced cytochrome + 2 H+  (CCO-CYTOSOL)
   Genes: (PP3948 and PP3947) or ()